Unified Creole Potato Metabolic Model (oquinterol/GEMs-Phureja-Creole): C4 photosynthetic carbon assimilation cycle, PEPCK type
Organism: an organism or community that the file does not name
3 reactions.
The model file names no subsystems; reactions are grouped by the subsystem or pathway that their identifiers have in BiGG, VMH, KEGG or MetaCyc, so a group may be only a fragment of its pathway.

1. Transport of phopshoenolpyruvate (rxn27360_d0)
   Phosphoenolpyruvate [cytosol] ⇌ Phosphoenolpyruvate [d0]

2. Transport of phopshoenolpyruvate (rxn27360_m0)
   Phosphoenolpyruvate [cytosol] ⇌ Phosphoenolpyruvate [m0]

3. Transport of phopshoenolpyruvate (rxn27360_x0)
   Phosphoenolpyruvate [cytosol] ⇌ Phosphoenolpyruvate [compartment x0]